Fatty acid oxidation in Bacteroides vulgatus ERR2230150
Subsystem of AGORA2 Bacteroides vulgatus ERR2230150, a genome-scale metabolic model of Bacteroides vulgatus ERR2230150, version 2.01. It holds 3 reactions and 6 genes.

1. Acetyl Coenzyme A Carboxylase, EC 6.4.1.2
   Acetyl-CoA + ATP + Bicarbonate → ADP + H+ + Malonyl-CoA + phosphate  (cytosol)
   Genes: ERR2230150.contigs.RAST.CDS.2513

2. Malonyl Coenzyme A-Acp Transacylase, EC 2.3.1.85
   acyl carrier protein + Malonyl-CoA ⇌ CoA + Malonyl-[acyl-carrier protein]  (cytosol)
   Genes: ERR2230150.contigs.RAST.CDS.902

3. Acetyl Coenzyme A Acp Transacylase, EC 2.3.1.38
   acyl carrier protein + Acetyl-CoA ⇌ Acetyl-ACP + CoA  (cytosol)
   Genes: ERR2230150.contigs.RAST.CDS.2029 and (ERR2230150.contigs.RAST.CDS.4302 or ERR2230150.contigs.RAST.CDS.4334 or ERR2230150.contigs.RAST.CDS.4300)

Genes: ERR2230150.contigs.RAST.CDS.2513, ERR2230150.contigs.RAST.CDS.2029, ERR2230150.contigs.RAST.CDS.4302, ERR2230150.contigs.RAST.CDS.4334, ERR2230150.contigs.RAST.CDS.4300, ERR2230150.contigs.RAST.CDS.902